One subsystem of Path2Models BMID000000140298, a genome-scale metabolic model of Bartonella tribocorum (strain CIP 105476 / IBS 506): 2 reactions and 1 gene.
The model assigns no subsystems; reactions are grouped by the KEGG pathway of their KEGG reaction, so a group may be only a fragment of its pathway. Arrows are two-way because the pipeline did not curate directions.

- H(+) + NADH(2-) + retinal <-> all-trans-retinol + NAD(+) in the intracellular. retinol:NAD+ oxidoreductase (EC 1.1.1.1, 1.1.1.105), encoded by Btr_1329.
- H(+) + retinal + NADPH <-> all-trans-retinol + NADP(+) in the intracellular. retinol: NADP+ oxidoreductase (EC 1.1.1.-, 1.1.1.105, 1.1.1.300), encoded by Btr_1329.

Subsystem: Retinol metabolism